One subsystem of GCA_000011065.1 (dienerlab/2026_strain_course), a genome-scale metabolic model of an organism or community that the file does not name: 6 reactions and 3 genes.

reaction | equation | compartment | EC | gene rule | PMID
alanine racemase | L-Alanine <-> D-Alanine | cytosol | 5.1.1.10, 5.1.1.1 | AE015928_1_1435 or AE015928_1_4206 or AE015928_1_4246 | -
glutamine racemase | L-Glutamine <-> D-Glutamine | cytosol | 5.1.1.10, 5.1.1.1 | AE015928_1_1435 or AE015928_1_4206 or AE015928_1_4246 | -
serine racemase | L-Serine <-> D-Serine | cytosol | 5.1.1.10, 5.1.1.1 | AE015928_1_1435 or AE015928_1_4206 or AE015928_1_4246 | -
ornithine racemase | Ornithine <-> D-Ornithine | cytosol | 5.1.1.10, 5.1.1.1 | AE015928_1_1435 or AE015928_1_4206 or AE015928_1_4246 | -
2-Amino-3-mercaptopropionic acid racemase | L-Cysteine <-> D-Cysteine | cytosol | 5.1.1.10, 5.1.1.1 | AE015928_1_1435 or AE015928_1_4206 or AE015928_1_4246 | -
amino-acid racemase | L-Amino acid <-> D-Amino acid | cytosol | 5.1.1.10, 5.1.1.1 | AE015928_1_1435 or AE015928_1_4206 or AE015928_1_4246 | -

Subsystem: ansatrienin biosynthesis